Cardiolipin Biosynthesis CL(22:6(4Z,7Z,10Z,13Z,16Z,19Z)/22:6(4Z,7Z,10Z,13Z,16Z,19Z)/16:0/18:2(9Z,12Z)) (SMP0287907)

Organism: Homo sapiens
Category: Metabolite Pathway / Metabolic

Summary
Cardiolipin (CL) is an important component of the inner mitochondrial membrane where it constitutes about 20% of the total lipid composition. It is essential for the optimal function of numerous enzymes that are involved in mitochondrial energy metabolism (Wikipedia). Cardiolipin biosynthesis occurs mainly in the mitochondria, but there also exists an alternative synthesis route for CDP-diacylglycerol that takes place in the endoplasmic reticulum. This second route may supplement this pathway. All membrane-localized enzymes are coloured dark green in the image. First, dihydroxyacetone phosphate (or glycerone phosphate) from glycolysis is used by the cytosolic enzyme glycerol-3-phosphate dehydrogenase [NAD(+)] to synthesize sn-glycerol 3-phosphate. Second, the mitochondrial outer membrane enzyme glycerol-3-phosphate acyltransferase esterifies an acyl-group to the sn-1 position of sn-glycerol 3-phosphate to form 1-acyl-sn-glycerol 3-phosphate (lysophosphatidic acid or LPA). Third, the enzyme 1-acyl-sn-glycerol-3-phosphate acyltransferase converts LPA into phosphatidic acid (PA or 1,2-diacyl-sn-glycerol 3-phosphate) by esterifying an acyl-group to the sn-2 position of the glycerol backbone. PA is then transferred to the inner mitochondrial membrane to continue cardiolipin synthesis. Fourth, magnesium-dependent phosphatidate cytidylyltransferase catalyzes the conversion of PA into CDP-diacylglycerol. Fifth, CDP-diacylglycerol--glycerol-3-phosphate 3-phosphatidyltransferase synthesizes phosphatidylglycerophosphate (PGP). Sixth, phosphatidylglycerophosphatase and protein-tyrosine phosphatase dephosphorylates PGP to form phosphatidylglycerol (PG). Last, cardiolipin synthase catalyzes the synthesis of cardiolipin by transferring a phosphatidyl group from a second CDP-diacylglycerol to PG. It requires a divalent metal cation cofactor.

References
PMID 16678169, PMID 21173190, PMID 22409430, PMID 16460752, PMID 24549054, PMID 7772607, PMID 14702039, PMID 17974005